# Fatty acid degradation - Bacillus subtilis subsp. subtilis BAB-1
KEGG pathway bsy00071
Organism: Bacillus subtilis subsp. subtilis BAB-1 (Prokaryotes > Bacteria > Bacilli > Bacillus)
Derived from the reference map by orthology, which does not show that the pathway is active here.
Class: Metabolism > Lipid metabolism

## beta-Oxidation (module M00087, partly present)
1) Palmitoyl-CoA => trans-Hexadec-2-enoyl-CoA. Reaction R01279. No gene is listed for this step.
2) trans-Hexadec-2-enoyl-CoA <=> (S)-3-Hydroxyhexadecanoyl-CoA. (S)-3-Hydroxyhexadecanoyl-CoA <=> trans-Hexadec-2-enoyl-CoA + H2O (R04738, EC 4.2.1.17). Catalysed by enoyl-CoA hydratase: I653_13620.
3) (S)-3-Hydroxyhexadecanoyl-CoA <=> 3-Oxopalmitoyl-CoA. (S)-3-Hydroxyhexadecanoyl-CoA + NAD+ <=> 3-Oxopalmitoyl-CoA + NADH + H+ (R04737, EC 1.1.1.35). Catalysed by 3-hydroxyacyl-CoA dehydrogenase: I653_15860.
4) 3-Oxopalmitoyl-CoA <=> Tetradecanoyl-CoA + Acetyl-CoA. Tetradecanoyl-CoA + Acetyl-CoA <=> CoA + 3-Oxopalmitoyl-CoA (R03991, EC 2.3.1.16). Catalysed by acetyl-CoA acyltransferase: I653_15855.
5) Tetradecanoyl-CoA => trans-Tetradec-2-enoyl-CoA. Reaction R03990. No gene is listed for this step.
6) trans-Tetradec-2-enoyl-CoA <=> (S)-3-Hydroxytetradecanoyl-CoA. (S)-3-Hydroxytetradecanoyl-CoA <=> trans-Tetradec-2-enoyl-CoA + H2O (R04740, EC 4.2.1.17). Catalysed by enoyl-CoA hydratase: I653_13620.
7) (S)-3-Hydroxytetradecanoyl-CoA <=> 3-Oxotetradecanoyl-CoA. (S)-3-Hydroxytetradecanoyl-CoA + NAD+ <=> 3-Oxotetradecanoyl-CoA + NADH (R04739, EC 1.1.1.35). Catalysed by 3-hydroxyacyl-CoA dehydrogenase: I653_15860.
8) 3-Oxotetradecanoyl-CoA <=> Lauroyl-CoA + Acetyl-CoA. Lauroyl-CoA + Acetyl-CoA <=> CoA + 3-Oxotetradecanoyl-CoA (R03858, EC 2.3.1.16). Catalysed by acetyl-CoA acyltransferase: I653_15855.
9) Lauroyl-CoA => 2-trans-Dodecenoyl-CoA. Reaction R03857. No gene is listed for this step.
10) 2-trans-Dodecenoyl-CoA <=> (S)-3-Hydroxydodecanoyl-CoA. (S)-3-Hydroxydodecanoyl-CoA <=> 2-trans-Dodecenoyl-CoA + H2O (R04170, EC 4.2.1.17). Catalysed by enoyl-CoA hydratase: I653_13620.
11) (S)-3-Hydroxydodecanoyl-CoA <=> 3-Oxododecanoyl-CoA. (S)-3-Hydroxydodecanoyl-CoA + NAD+ <=> 3-Oxododecanoyl-CoA + NADH + H+ (R04741, EC 1.1.1.35). Catalysed by 3-hydroxyacyl-CoA dehydrogenase: I653_15860.
12) 3-Oxododecanoyl-CoA <=> Decanoyl-CoA + Acetyl-CoA. Decanoyl-CoA + Acetyl-CoA <=> CoA + 3-Oxododecanoyl-CoA (R04742, EC 2.3.1.16). Catalysed by acetyl-CoA acyltransferase: I653_15855.
13) Decanoyl-CoA => trans-Dec-2-enoyl-CoA. Reaction R04754. No gene is listed for this step.
14) trans-Dec-2-enoyl-CoA <=> (S)-Hydroxydecanoyl-CoA. (S)-Hydroxydecanoyl-CoA <=> trans-Dec-2-enoyl-CoA + H2O (R04744, EC 4.2.1.17). Catalysed by enoyl-CoA hydratase: I653_13620.
15) (S)-Hydroxydecanoyl-CoA <=> 3-Oxodecanoyl-CoA. (S)-Hydroxydecanoyl-CoA + NAD+ <=> 3-Oxodecanoyl-CoA + NADH + H+ (R04743, EC 1.1.1.35). Catalysed by 3-hydroxyacyl-CoA dehydrogenase: I653_15860.
16) 3-Oxodecanoyl-CoA <=> Octanoyl-CoA + Acetyl-CoA. Octanoyl-CoA + Acetyl-CoA <=> CoA + 3-Oxodecanoyl-CoA (R03778, EC 2.3.1.16). Catalysed by acetyl-CoA acyltransferase: I653_15855.
17) Octanoyl-CoA => trans-Oct-2-enoyl-CoA. Reaction R03777. No gene is listed for this step.
18) trans-Oct-2-enoyl-CoA <=> (S)-3-Hydroxyoctanoyl-CoA. (S)-3-Hydroxyoctanoyl-CoA <=> trans-Oct-2-enoyl-CoA + H2O (R04746, EC 4.2.1.17). Catalysed by enoyl-CoA hydratase: I653_13620.
19) (S)-3-Hydroxyoctanoyl-CoA <=> 3-Oxooctanoyl-CoA. (S)-3-Hydroxyoctanoyl-CoA + NAD+ <=> 3-Oxooctanoyl-CoA + NADH + H+ (R04745, EC 1.1.1.35). Catalysed by 3-hydroxyacyl-CoA dehydrogenase: I653_15860.
20) 3-Oxooctanoyl-CoA <=> Hexanoyl-CoA + Acetyl-CoA. Hexanoyl-CoA + Acetyl-CoA <=> CoA + 3-Oxooctanoyl-CoA (R04747, EC 2.3.1.16). Catalysed by acetyl-CoA acyltransferase: I653_15855.
21) Hexanoyl-CoA => trans-Hex-2-enoyl-CoA. Hexanoyl-CoA + FAD <=> trans-Hex-2-enoyl-CoA + FADH2 (R04751, EC 1.3.8.1). Catalysed by butyryl-CoA dehydrogenase: I653_18190.
22) trans-Hex-2-enoyl-CoA <=> (S)-Hydroxyhexanoyl-CoA. Reaction R04749. No gene is listed for this step.
23) (S)-Hydroxyhexanoyl-CoA <=> 3-Oxohexanoyl-CoA. (S)-Hydroxyhexanoyl-CoA + NAD+ <=> 3-Oxohexanoyl-CoA + NADH + H+ (R04748, EC 1.1.1.35). Catalysed by 3-hydroxyacyl-CoA dehydrogenase: I653_15860.
24) 3-Oxohexanoyl-CoA <=> Butanoyl-CoA + Acetyl-CoA. Acetyl-CoA + Butanoyl-CoA <=> CoA + 3-Oxohexanoyl-CoA (R01177, EC 2.3.1.16, 2.3.1.9). Catalysed by acetyl-CoA C-acetyltransferase: I653_11595, I653_05235; acetyl-CoA acyltransferase: I653_15855.
25) Butanoyl-CoA => Crotonoyl-CoA. Butanoyl-CoA + FAD <=> FADH2 + Crotonoyl-CoA (R01175, EC 1.3.8.1). Catalysed by butyryl-CoA dehydrogenase: I653_18190.
26) Crotonoyl-CoA <=> (S)-3-Hydroxybutanoyl-CoA. (S)-3-Hydroxybutanoyl-CoA <=> Crotonoyl-CoA + H2O (R03026, EC 4.2.1.17). Catalysed by enoyl-CoA hydratase: I653_13620.
27) (S)-3-Hydroxybutanoyl-CoA <=> Acetoacetyl-CoA. (S)-3-Hydroxybutanoyl-CoA + NAD+ <=> Acetoacetyl-CoA + NADH + H+ (R01975, EC 1.1.1.35). Catalysed by 3-hydroxyacyl-CoA dehydrogenase: I653_15860.
28) Acetoacetyl-CoA <=> Acetyl-CoA. 2 Acetyl-CoA <=> CoA + Acetoacetyl-CoA (R00238, EC 2.3.1.16, 2.3.1.9). Catalysed by acetyl-CoA C-acetyltransferase: I653_11595, I653_05235; acetyl-CoA acyltransferase: I653_15855.

## Further reactions
  Hexadecanoic acid <=> Palmitoyl-CoA. ATP + Hexadecanoic acid + CoA <=> AMP + Palmitoyl-CoA + Diphosphate (R01280, EC 6.2.1.3). Catalysed by long-chain-fatty-acid---CoA ligase: I653_13630.
  Primary alcohol <=> Aldehyde. Primary alcohol + NAD+ <=> Aldehyde + NADH + H+ (R00623, EC 1.1.1.1). Catalysed by S-(hydroxymethyl)glutathione dehydrogenase / alcohol dehydrogenase: I653_12790.
  Aldehyde <=> Fatty acid. Aldehyde + NAD+ + H2O <=> Fatty acid + NADH + H+ (R00631, EC 1.2.1.3). Catalysed by aldehyde dehydrogenase (NAD+): I653_18625, I653_19590, I653_09995, I653_19060.
  Fatty acid => alpha-Hydroxy fatty acid. [Reduced NADPH---hemoprotein reductase] + Fatty acid + Oxygen <=> alpha-Hydroxy fatty acid + [Oxidized NADPH---hemoprotein reductase] + H2O (R04121, EC 1.14.14.1). Catalysed by cytochrome P450 / NADPH-cytochrome P450 reductase: I653_03650, I653_12890.

## Modules complete in this genome
  beta-Oxidation, acyl-CoA synthesis (M00086)
